Pathway: Pyrimidine metabolism - Dickeya fangzhongdai ND14b
KEGG pathway ced00240
Organism: Dickeya fangzhongdai ND14b (Prokaryotes > Bacteria > Enterobacteria > Dickeya)
Derived from the reference map by orthology, which does not show that the pathway is active here.
Class: Metabolism > Nucleotide metabolism

[De novo pyrimidine biosynthesis, glutamine (+ PRPP) => UMP (module M00051, complete in this genome)]
1. L-Glutamine => Carbamoyl phosphate. 2 ATP + L-Glutamine + HCO3- + H2O <=> 2 ADP + Orthophosphate + L-Glutamate + Carbamoyl phosphate (R00575, EC 6.3.5.5). Catalysed by carbamoyl-phosphate synthase large subunit: carB (LH89_15790); carbamoyl-phosphate synthase small subunit: LH89_15785.
2. Carbamoyl phosphate => N-Carbamoyl-L-aspartate. Carbamoyl phosphate + L-Aspartate <=> Orthophosphate + N-Carbamoyl-L-aspartate (R01397, EC 2.1.3.2). Catalysed by aspartate carbamoyltransferase catalytic subunit: LH89_10215; aspartate carbamoyltransferase regulatory subunit: LH89_10220.
3. N-Carbamoyl-L-aspartate <=> (S)-Dihydroorotate. (S)-Dihydroorotate + H2O <=> N-Carbamoyl-L-aspartate (R01993, EC 3.5.2.3). Catalysed by dihydroorotase: LH89_21070.
4. (S)-Dihydroorotate <=> Orotate. (S)-Dihydroorotate + Quinone <=> Orotate + Hydroquinone (R01868, EC 1.3.5.2). Catalysed by dihydroorotate dehydrogenase: LH89_16300, LH89_21380.
5. Orotate + 5-Phospho-alpha-D-ribose 1-diphosphate <=> Orotidine 5'-phosphate. Orotidine 5'-phosphate + Diphosphate <=> Orotate + 5-Phospho-alpha-D-ribose 1-diphosphate (R01870, EC 2.4.2.10). Catalysed by orotate phosphoribosyltransferase: pyrE (LH89_11505), LH89_16295.
6. Orotidine 5'-phosphate => UMP. Orotidine 5'-phosphate <=> UMP + CO2 (R00965, EC 4.1.1.23). Catalysed by orotidine-5'-phosphate decarboxylase: LH89_21835.

[Pyrimidine deoxyribonucleotide biosynthesis, UDP => dTTP (module M00938, complete in this genome)]
1. UDP => dUDP. dUDP + Thioredoxin disulfide + H2O <=> Thioredoxin + UDP (R02018, EC 1.17.4.1). Catalysed by ribonucleoside-diphosphate reductase alpha chain: LH89_06450, LH89_18040; ribonucleoside-diphosphate reductase beta chain: LH89_06455, LH89_18035.
2. dUDP <=> dUTP. ATP + dUDP <=> ADP + dUTP (R02331, EC 2.7.4.6). Catalysed by nucleoside-diphosphate kinase: LH89_18585.
3. dUTP => dUMP. dUTP + H2O <=> dUMP + Diphosphate (R02100, EC 3.6.1.23). Catalysed by dUTP diphosphatase: LH89_11495.
4. dUMP => dTMP. dUMP + 5,10-Methylenetetrahydrofolate <=> Dihydrofolate + dTMP (R02101, EC 2.1.1.45). Catalysed by thymidylate synthase: LH89_07445.
5. dTMP => dTDP. ATP + dTMP <=> ADP + dTDP (R02094, EC 2.7.4.9). Catalysed by dTMP kinase: LH89_21145.
6. dTDP <=> dTTP. ATP + dTDP <=> ADP + dTTP (R02093, EC 2.7.4.6). Catalysed by nucleoside-diphosphate kinase: LH89_18585.

[Pyrimidine ribonucleotide biosynthesis, UMP => UDP/UTP,CDP/CTP (module M00052, complete in this genome)]
1. UMP <=> UDP. ATP + UMP <=> ADP + UDP (R00158, EC 2.7.4.22). Catalysed by uridylate kinase: LH89_07275.
2. UDP <=> UTP. ATP + UDP <=> ADP + UTP (R00156, EC 2.7.4.6). Catalysed by nucleoside-diphosphate kinase: LH89_18585.
3. UTP => CTP. ATP + UTP + Ammonia <=> ADP + Orthophosphate + CTP (R00571, EC 6.3.4.2). Catalysed by CTP synthase: pyrG (LH89_17080). Alternatively: ATP + UTP + L-Glutamine + H2O <=> ADP + Orthophosphate + CTP + L-Glutamate (R00573, EC 6.3.4.2). Catalysed by CTP synthase: pyrG.
4. CTP <=> CDP. ATP + CDP <=> ADP + CTP (R00570, EC 2.7.4.6). Catalysed by nucleoside-diphosphate kinase: LH89_18585.

[Deoxyribonucleotide biosynthesis, ADP/GDP/CDP/UDP => dATP/dGTP/dCTP/dUTP (module M00053, complete in this genome)]
1. ADP => dADP. dADP + Thioredoxin disulfide + H2O <=> Thioredoxin + ADP (R02017, EC 1.17.4.1). Catalysed by ribonucleoside-diphosphate reductase alpha chain: LH89_06450, LH89_18040; ribonucleoside-diphosphate reductase beta chain: LH89_06455, LH89_18035.
2. dADP => dATP. ATP + dADP <=> ADP + dATP (R01137, EC 2.7.4.6). Catalysed by nucleoside-diphosphate kinase: LH89_18585.
3. New starting compound: GDP => dGDP. dGDP + Thioredoxin disulfide + H2O <=> GDP + Thioredoxin (R02019, EC 1.17.4.1). Catalysed by ribonucleoside-diphosphate reductase alpha chain: LH89_06450, LH89_18040; ribonucleoside-diphosphate reductase beta chain: LH89_06455, LH89_18035.
4. dGDP => dGTP. ATP + dGDP <=> ADP + dGTP (R01857, EC 2.7.4.6). Catalysed by nucleoside-diphosphate kinase: LH89_18585.
5. New starting compound: CDP => dCDP. dCDP + Thioredoxin disulfide + H2O <=> Thioredoxin + CDP (R02024, EC 1.17.4.1). Catalysed by ribonucleoside-diphosphate reductase alpha chain: LH89_06450, LH89_18040; ribonucleoside-diphosphate reductase beta chain: LH89_06455, LH89_18035.
6. dCDP <=> dCTP. ATP + dCDP <=> ADP + dCTP (R02326, EC 2.7.4.6). Catalysed by nucleoside-diphosphate kinase: LH89_18585.
7. New starting compound: UDP => dUDP. Reaction R02018 (LH89_06450, LH89_18040, LH89_06455, LH89_18035), as in step 1 of module M00938.
8. dUDP <=> dUTP. Reaction R02331 (LH89_18585), as in step 2 of module M00938.

[Further reactions]
3-Oxopropanoate => 3-Hydroxypropanoate. 3-Hydroxypropanoate + NADP+ <=> 3-Oxopropanoate + NADPH + H+ (R09289, EC 1.1.1.-). Catalysed by 3-hydroxy acid dehydrogenase / malonic semialdehyde reductase: LH89_01475.
Uracil => UMP. UMP + Diphosphate <=> Uracil + 5-Phospho-alpha-D-ribose 1-diphosphate (R00966, EC 2.4.2.9). Catalysed by uracil phosphoribosyltransferase: upp (LH89_06290).
UMP => Uridine. UMP + H2O <=> Uridine + Orthophosphate (R00963, EC 3.1.3.5). Catalysed by 5'-nucleotidase / UDP-sugar diphosphatase: ushA (LH89_06510).
Uridine => UMP. ATP + Uridine <=> ADP + UMP (R00964, EC 2.7.1.48). Catalysed by uridine kinase: LH89_05630.
Uracil <=> Pseudouridine 5'-phosphate. Uracil + D-Ribose 5-phosphate <=> Pseudouridine 5'-phosphate + H2O (R01055, EC 4.2.1.70). Catalysed by pseudouridylate synthase: LH89_11825.
UMP => Uracil. UMP + H2O <=> Uracil + D-Ribose 5-phosphate (R12955, EC 3.2.2.10). Catalysed by pyrimidine/purine-5'-nucleotide nucleosidase: LH89_07330.
Uridine => UMP. UTP + Uridine <=> UDP + UMP (R00967). Catalysed by uridine kinase: LH89_05630.
Uridine => UMP. GTP + Uridine <=> GDP + UMP (R00968, EC 2.7.1.48). Catalysed by uridine kinase: LH89_05630.
Uridine => UMP. ITP + Uridine <=> IDP + UMP (R00970). Catalysed by uridine kinase: LH89_05630.
Uridine => Uracil. Uridine + H2O <=> Uracil + D-Ribose (R01080, EC 3.2.2.3, 3.2.2.8). Catalysed by non-specific riboncleoside hydrolase: LH89_15775.
Uridine <=> Uracil. Uridine + Orthophosphate <=> Uracil + alpha-D-Ribose 1-phosphate (R01876, EC 2.4.2.2, 2.4.2.3). Catalysed by uridine phosphorylase: LH89_11330; purine/pyrimidine-nucleoside phosphorylase: LH89_06920.
Uridine => UMP. dGTP + Uridine <=> dGDP + UMP (R01880). Catalysed by uridine kinase: LH89_05630.
Uridine => UMP. dTTP + Uridine <=> dTDP + UMP (R02097). Catalysed by uridine kinase: LH89_05630.
Uridine => UMP. dCTP + Uridine <=> dCDP + UMP (R02327). Catalysed by uridine kinase: LH89_05630.
Uridine => UMP. dUTP + Uridine <=> dUDP + UMP (R02332). Catalysed by uridine kinase: LH89_05630.
dUMP => dUDP. ATP + dUMP <=> ADP + dUDP (R02098, EC 2.7.4.9). Catalysed by dTMP kinase: LH89_21145.
dUMP => Deoxyuridine. dUMP + H2O <=> Deoxyuridine + Orthophosphate (R02102, EC 3.1.3.5, 3.1.3.89). Catalysed by 5'-deoxynucleotidase: LH89_19755; 5'-nucleotidase / UDP-sugar diphosphatase: ushA.
Deoxyuridine => dUMP. ATP + Deoxyuridine <=> ADP + dUMP (R02099, EC 2.7.1.21). Catalysed by thymidine kinase: LH89_01850.
Deoxyuridine <=> Uracil. Deoxyuridine + Orthophosphate <=> Uracil + 2-Deoxy-D-ribose 1-phosphate (R02484, EC 2.4.2.3). Catalysed by uridine phosphorylase: LH89_11330.
dTMP => Thymidine. dTMP + H2O <=> Thymidine + Orthophosphate (R01569, EC 3.1.3.5, 3.1.3.89). Catalysed by 5'-deoxynucleotidase: LH89_19755; 5'-nucleotidase / UDP-sugar diphosphatase: ushA.
Thymidine => dTMP. ATP + Thymidine <=> ADP + dTMP (R01567, EC 2.7.1.21). Catalysed by thymidine kinase: LH89_01850.
dTMP => Thymine. dTMP + H2O <=> Thymine + 2-Deoxy-D-ribose 1-phosphate (R12956, EC 3.2.2.10). Catalysed by pyrimidine/purine-5'-nucleotide nucleosidase: LH89_07330.
Thymidine <=> Thymine + 2-Deoxy-D-ribose 1-phosphate. Thymidine + Orthophosphate <=> Thymine + 2-Deoxy-D-ribose 1-phosphate (R01570, EC 2.4.2.2). Catalysed by purine/pyrimidine-nucleoside phosphorylase: LH89_06920.
dTTP => dTMP. dTTP + H2O <=> dTMP + Diphosphate (R11323, EC 3.6.1.9, 3.6.1.-). Catalysed by nucleoside triphosphate diphosphatase: mazG (LH89_17075); nucleoside triphosphate pyrophosphatase: LH89_10770.
UTP => UMP. UTP + H2O <=> UMP + Diphosphate (R00662, EC 3.6.1.9, 3.6.1.-). Catalysed by nucleoside triphosphate diphosphatase: mazG; nucleoside triphosphate pyrophosphatase: LH89_10770.
UTP => dUTP. UTP + Formate <=> dUTP + CO2 + H2O (R11635, EC 1.1.98.6). Catalysed by ribonucleoside-triphosphate reductase (formate): LH89_10280.
CTP => CMP. CTP + H2O <=> CMP + Diphosphate (R00515, EC 3.6.1.9, 3.6.1.-). Catalysed by nucleoside triphosphate diphosphatase: mazG; nucleoside triphosphate pyrophosphatase: LH89_10770.
CMP => Cytosine. CMP + H2O <=> Cytosine + D-Ribose 5-phosphate (R00510, EC 3.2.2.10). Catalysed by pyrimidine/purine-5'-nucleotide nucleosidase: LH89_07330.
Cytosine => Uracil. Cytosine + H2O <=> Uracil + Ammonia (R00974, EC 3.5.4.1). Catalysed by cytosine/creatinine deaminase: LH89_16805.
Cytosine <=> Cytidine. Cytidine + Orthophosphate <=> Cytosine + alpha-D-Ribose 1-phosphate (R02296, EC 2.4.2.2). Catalysed by purine/pyrimidine-nucleoside phosphorylase: LH89_06920.
Cytidine => CMP. ATP + Cytidine <=> ADP + CMP (R00513, EC 2.7.1.48). Catalysed by uridine kinase: LH89_05630.
CMP => Cytidine. CMP + H2O <=> Cytidine + Orthophosphate (R00511, EC 3.1.3.5). Catalysed by 5'-nucleotidase / UDP-sugar diphosphatase: ushA.
Cytidine => CMP. UTP + Cytidine <=> UDP + CMP (R00516). Catalysed by uridine kinase: LH89_05630.
CMP <=> CDP. ATP + CMP <=> ADP + CDP (R00512, EC 2.7.4.25). Catalysed by CMP/dCMP kinase: LH89_02725.
dCMP => Deoxycytidine. dCMP + H2O <=> Deoxycytidine + Orthophosphate (R01664, EC 3.1.3.5, 3.1.3.89). Catalysed by 5'-deoxynucleotidase: LH89_19755; 5'-nucleotidase / UDP-sugar diphosphatase: ushA.
dCMP <=> dCDP. ATP + dCMP <=> ADP + dCDP (R01665, EC 2.7.4.25). Catalysed by CMP/dCMP kinase: LH89_02725.
2'-Deoxy-5-hydroxymethylcytidine-5'-diphosphate => 2'-Deoxy-5-hydroxymethylcytidine-5'-triphosphate. 2'-Deoxy-5-hydroxymethylcytidine-5'-diphosphate + ATP <=> 2'-Deoxy-5-hydroxymethylcytidine-5'-triphosphate + ADP (R00139, EC 2.7.4.6). Catalysed by nucleoside-diphosphate kinase: LH89_18585.
Deoxycytidine => Deoxyuridine. Deoxycytidine + H2O <=> Deoxyuridine + Ammonia (R02485, EC 3.5.4.5). Catalysed by cytidine deaminase: LH89_03895.
dCTP => dUTP. dCTP + H2O <=> dUTP + Ammonia (R02325, EC 3.5.4.13). Catalysed by dCTP deaminase: LH89_05625.
Cytidine => CMP. GTP + Cytidine <=> GDP + CMP (R00517, EC 2.7.1.48). Catalysed by uridine kinase: LH89_05630.
Cytidine => CMP. dATP + Cytidine <=> dADP + CMP (R01548). Catalysed by uridine kinase: LH89_05630.
Cytidine => Uridine. Cytidine + H2O <=> Uridine + Ammonia (R01878, EC 3.5.4.5). Catalysed by cytidine deaminase: LH89_03895.
Cytidine => CMP. dGTP + Cytidine <=> dGDP + CMP (R02091). Catalysed by uridine kinase: LH89_05630.
Cytidine => Cytosine. Cytidine + H2O <=> Cytosine + D-Ribose (R02137, EC 3.2.2.8). Catalysed by non-specific riboncleoside hydrolase: LH89_15775.
Cytidine => CMP. dCTP + Cytidine <=> dCDP + CMP (R02371). Catalysed by uridine kinase: LH89_05630.
Cytidine => CMP. dUTP + Cytidine <=> dUDP + CMP (R02372). Catalysed by uridine kinase: LH89_05630.
CTP => dCTP. CTP + Formate <=> dCTP + CO2 + H2O (R11636, EC 1.1.98.6). Catalysed by ribonucleoside-triphosphate reductase (formate): LH89_10280.
5-Methylcytosine => Thymine. 5-Methylcytosine + H2O <=> Thymine + Ammonia (R01411, EC 3.5.4.1). Catalysed by cytosine/creatinine deaminase: LH89_16805.
2',3'-Cyclic UMP => 3'-UMP. 2',3'-Cyclic UMP + H2O <=> 3'-UMP (R03538, EC 3.1.4.16). Catalysed by 2',3'-cyclic-nucleotide 2'-phosphodiesterase / 3'-nucleotidase: cpdB (LH89_16900).
3'-UMP => Uridine. 3'-UMP + H2O <=> Uridine + Orthophosphate (R01877, EC 3.1.3.6). Catalysed by 2',3'-cyclic-nucleotide 2'-phosphodiesterase / 3'-nucleotidase: cpdB.
2',3'-Cyclic CMP => 3'-CMP. 2',3'-Cyclic CMP + H2O <=> 3'-CMP (R03929, EC 3.1.4.16). Catalysed by 2',3'-cyclic-nucleotide 2'-phosphodiesterase / 3'-nucleotidase: cpdB.
3'-CMP => Cytidine. 3'-CMP + H2O <=> Cytidine + Orthophosphate (R02370, EC 3.1.3.6). Catalysed by 2',3'-cyclic-nucleotide 2'-phosphodiesterase / 3'-nucleotidase: cpdB.

[Compounds on the reference map, across all species]
UDP; DNA; RNA; CMP; CTP; L-Glutamine; UTP; Urea; beta-Alanine; UMP; Uracil; CDP; 5-Phospho-alpha-D-ribose 1-diphosphate; Carbamoyl phosphate; Thymine; Thymidine; 3-Oxopropanoate; dCMP; Orotate; Uridine; (S)-Dihydroorotate; dTDP; dTMP; dUMP; Cytosine; Malonate; 5,6-Dihydrouracil; N-Carbamoyl-L-aspartate; dCTP; dTTP; dUTP; Cytidine; Deoxyuridine; 2-Deoxy-D-ribose 1-phosphate; dCDP; Barbiturate; Deoxycytidine; 3',5'-Cyclic CMP; 3-Hydroxypropanoate; Orotidine 5'-phosphate; Pseudouridine 5'-phosphate; (R)-3-Amino-2-methylpropanoate; dUDP; 3'-UMP; Carbamate; Pseudouridine; Methylmalonate; 2',3'-Cyclic CMP; 2',3'-Cyclic UMP; 5-Methylcytosine; 3-Ureidopropionate; 5-Hydroxymethyldeoxycytidylate; 5-Methylbarbiturate; 3'-CMP; P1,P4-Bis(5'-uridyl) tetraphosphate; 2'-Deoxy-5-hydroxymethylcytidine-5'-diphosphate; 2'-Deoxy-5-hydroxymethylcytidine-5'-triphosphate; 3-Oxo-3-ureidopropanoate; (Z)-3-Ureidoacrylate peracid; (Z)-3-Peroxyaminoacrylate; Aminoacrylate; Ureidoacrylate; 3-Oxo-3-ureidoisobutyrate; (R)-5,6-Dihydrothymine; (R)-3-Ureidoisobutyrate; 3',5'-Cyclic UMP

[Modules complete in this genome]
De novo pyrimidine biosynthesis, glutamine (+ PRPP) => UMP (M00051)
Pyrimidine ribonucleotide biosynthesis, UMP => UDP/UTP,CDP/CTP (M00052)
Deoxyribonucleotide biosynthesis, ADP/GDP/CDP/UDP => dATP/dGTP/dCTP/dUTP (M00053)
Pyrimidine deoxyribonucleotide biosynthesis, UDP => dTTP (M00938)

[Related pathways]
Pentose phosphate pathway; Arginine biosynthesis; Alanine, aspartate and glutamate metabolism; Valine, leucine and isoleucine degradation; beta-Alanine metabolism
